A KEGG organism pathway
Organism: Halomonas sp. A020 (Prokaryotes > Bacteria > other Gammaproteobacteria > Halomonas)
Genes are placed on KEGG's reference pathway by orthology. The organism may not use every step.

## Reaction sequence 1
(1) Pyruvate + Thiamin diphosphate => 2-(alpha-Hydroxyethyl)thiamine diphosphate. Pyruvate + Thiamin diphosphate <=> 2-(alpha-Hydroxyethyl)thiamine diphosphate + CO2 (R00014, EC 1.2.4.1). Catalysed by pyruvate dehydrogenase E1 component: aceE (HaloA020_04540).
(2) 2-(alpha-Hydroxyethyl)thiamine diphosphate + Enzyme N6-(lipoyl)lysine <=> [Dihydrolipoyllysine-residue acetyltransferase] S-acetyldihydrolipoyllysine + Thiamin diphosphate (R03270, EC 1.2.4.1). Catalysed by pyruvate dehydrogenase E1 component: aceE.
(3) [Dihydrolipoyllysine-residue acetyltransferase] S-acetyldihydrolipoyllysine <=> Acetyl-CoA + Enzyme N6-(dihydrolipoyl)lysine. Acetyl-CoA + Enzyme N6-(dihydrolipoyl)lysine <=> CoA + [Dihydrolipoyllysine-residue acetyltransferase] S-acetyldihydrolipoyllysine (R02569, EC 2.3.1.12). Catalysed by pyruvate dehydrogenase E2 component (dihydrolipoyllysine-residue acetyltransferase): aceF (HaloA020_04530).
  Alternative to steps 1-3: Pyruvate => Acetyl-CoA. Pyruvate + CoA + NAD+ <=> Acetyl-CoA + CO2 + NADH + H+ (R00209, EC 1.2.1.104). Catalysed by pyruvate dehydrogenase E1 component: aceE; dihydrolipoyl dehydrogenase: lpdG (HaloA020_21960); pyruvate dehydrogenase E2 component (dihydrolipoyllysine-residue acetyltransferase): aceF.
(4) Enzyme N6-(dihydrolipoyl)lysine <=> Enzyme N6-(lipoyl)lysine. Enzyme N6-(dihydrolipoyl)lysine + NAD+ <=> Enzyme N6-(lipoyl)lysine + NADH + H+ (R07618, EC 1.8.1.4). Catalysed by dihydrolipoyl dehydrogenase: lpdG.

## Reaction sequence 2
(1) Acetyl-CoA <=> Acetyl phosphate. Acetyl-CoA + Orthophosphate <=> CoA + Acetyl phosphate (R00230, EC 2.3.1.8). Catalysed by phosphate acetyltransferase: pta (HaloA020_20750).
(2) Acetyl phosphate <=> Acetate. ATP + Acetate <=> ADP + Acetyl phosphate (R00315, EC 2.7.2.1). Catalysed by acetate kinase: ackA (HaloA020_20760).

## Reaction sequence 3
(1) Phosphoenolpyruvate + CO2 => Oxaloacetate. Orthophosphate + Oxaloacetate <=> H2O + Phosphoenolpyruvate + CO2 (R00345, EC 4.1.1.31). Catalysed by phosphoenolpyruvate carboxylase: ppc (HaloA020_32620).
(2) Oxaloacetate <=> (S)-Malate. (S)-Malate + NAD+ <=> Oxaloacetate + NADH + H+ (R00342, EC 1.1.1.37). Catalysed by malate dehydrogenase: mdh (HaloA020_36050).

## Further reactions
  (S)-Malate <=> Pyruvate + CO2. (S)-Malate + NADP+ <=> Pyruvate + CO2 + NADPH + H+ (R00216, EC 1.1.1.40). Catalysed by malate dehydrogenase (oxaloacetate-decarboxylating)(NADP+): HaloA020_04760.
  Pyruvate <=> Phosphoenolpyruvate. ATP + Pyruvate + H2O <=> AMP + Phosphoenolpyruvate + Orthophosphate (R00199, EC 2.7.9.2). Catalysed by pyruvate, water dikinase: ppsA (HaloA020_27550).
  Phosphoenolpyruvate => Pyruvate. ATP + Pyruvate <=> ADP + Phosphoenolpyruvate (R00200, EC 2.7.1.40). Catalysed by pyruvate kinase: pykA_1 (HaloA020_03900), pykA_2 (HaloA020_25520).
  Acetyl phosphate => Acetate. Acetyl phosphate + H2O <=> Acetate + Orthophosphate (R00317, EC 3.6.1.7). Catalysed by acylphosphatase: acyP (HaloA020_30640).
  Acetate <=> Acetyl-CoA. ATP + Acetate + CoA <=> ADP + Acetyl-CoA + Orthophosphate (R00229, EC 6.2.1.13). Catalysed by acetate---CoA ligase (ADP-forming): HaloA020_32010.
  Acetate <=> Acetyl adenylate. ATP + Acetate <=> Diphosphate + Acetyl adenylate (R00316, EC 6.2.1.1). Catalysed by acetyl-CoA synthetase: acsA (HaloA020_04460), HaloA020_24800.
  Acetyl adenylate <=> Acetyl-CoA. Acetyl adenylate + CoA <=> AMP + Acetyl-CoA (R00236, EC 6.2.1.1). Catalysed by acetyl-CoA synthetase: acsA, HaloA020_24800.
  Acetyl-CoA => Acetoacetyl-CoA. 2 Acetyl-CoA <=> CoA + Acetoacetyl-CoA (R00238, EC 2.3.1.9). Catalysed by acetyl-CoA C-acetyltransferase: atoB (HaloA020_15270), HaloA020_24780, HaloA020_24960.
  Acetyl-CoA => (S)-Malate. (S)-Malate + CoA <=> Acetyl-CoA + H2O + Glyoxylate (R00472, EC 2.3.3.9). Catalysed by malate synthase: glcB (HaloA020_09910).
  (S)-Malate <=> Pyruvate. (S)-Malate + NAD+ <=> Pyruvate + CO2 + NADH + H+ (R00214, EC 1.1.1.38). Catalysed by malate dehydrogenase (oxaloacetate-decarboxylating): maeA (HaloA020_05880).
  Pyruvate => Acetate. Pyruvate + Ubiquinone + H2O <=> Acetate + Ubiquinol + CO2 (R03145, EC 1.2.5.1). Catalysed by pyruvate dehydrogenase (quinone): poxB (HaloA020_20000).
  Acetyl-CoA => Malonyl-CoA. ATP + Acetyl-CoA + HCO3- <=> ADP + Orthophosphate + Malonyl-CoA (R00742, EC 6.4.1.2). Catalysed by acetyl-CoA carboxylase, biotin carboxylase subunit: accC (HaloA020_31490); acetyl-CoA carboxylase carboxyl transferase subunit alpha: accA_1 (HaloA020_16430); acetyl-CoA carboxylase carboxyl transferase subunit beta: accD (HaloA020_27070); acetyl-CoA carboxylase biotin carboxyl carrier protein: HaloA020_31480.
  Acetyl-CoA => alpha-Isopropylmalate. alpha-Isopropylmalate + CoA <=> Acetyl-CoA + 3-Methyl-2-oxobutanoic acid + H2O (R01213, EC 2.3.3.13). Catalysed by 2-isopropylmalate synthase: leuA-2 (HaloA020_03240), leuA (HaloA020_34370).
  Oxaloacetate <=> Phosphoenolpyruvate. ATP + Oxaloacetate <=> ADP + Phosphoenolpyruvate + CO2 (R00341, EC 4.1.1.49). Catalysed by phosphoenolpyruvate carboxykinase (ATP): pckA (HaloA020_36130).
  Phosphoenolpyruvate => Pyruvate. Nucleoside triphosphate + Pyruvate <=> NDP + Phosphoenolpyruvate (R02320, EC 2.7.1.40). Catalysed by pyruvate kinase: pykA_1, pykA_2.
  Oxaloacetate => Pyruvate. Oxaloacetate + 2 Sodium cation <=> Pyruvate + CO2 + 2 Sodium cation (R12212, EC 7.2.4.2). Catalysed by oxaloacetate decarboxylase (Na+ extruding) subunit alpha: HaloA020_19050; oxaloacetate decarboxylase (Na+ extruding) subunit gamma: oadG2 (HaloA020_19040); carboxybiotin decarboxylase: oadB (HaloA020_19060).
  (S)-Malate <=> Fumarate. (S)-Malate <=> Fumarate + H2O (R01082, EC 4.2.1.2). Catalysed by fumarate hydratase, class I: HaloA020_30690; fumarate hydratase, class II: fumC (HaloA020_27300).
  (S)-Malate <=> Oxaloacetate. (S)-Malate + FAD <=> Oxaloacetate + FADH2 (R01257, EC 1.1.5.4). Catalysed by malate dehydrogenase (quinone): mqo (HaloA020_01180).
  (S)-Lactate => Pyruvate. (S)-Lactate + 2 Ferricytochrome c <=> Pyruvate + 2 Ferrocytochrome c + 2 H+ (R00196, EC 1.1.2.3). Catalysed by L-lactate dehydrogenase (cytochrome): lldD (HaloA020_12570).
  Ethanol <=> Acetaldehyde. Ethanol + NADP+ <=> Acetaldehyde + NADPH + H+ (R00746, EC 1.1.1.2). Catalysed by alcohol dehydrogenase (NADP+): HaloA020_01140.
  Acetaldehyde <=> Acetate. Acetaldehyde + NAD+ + H2O <=> Acetate + NADH + H+ (R00710, EC 1.2.1.3). Catalysed by aldehyde dehydrogenase (NAD+): HaloA020_10980.
  Acetaldehyde <=> Acetate. Acetaldehyde + NADP+ + H2O <=> Acetate + NADPH + H+ (R00711, EC 1.2.1.-). Catalysed by aldehyde dehydrogenase: exaC (HaloA020_03720).
  Ethanol <=> Acetaldehyde. Ethanol + NAD+ <=> Acetaldehyde + NADH + H+ (R00754, EC 1.1.1.1). Catalysed by alcohol dehydrogenase: HaloA020_11200; S-(hydroxymethyl)glutathione dehydrogenase / alcohol dehydrogenase: HaloA020_02810.
  (R)-S-Lactoylglutathione => (R)-Lactate. (R)-S-Lactoylglutathione + H2O <=> Glutathione + (R)-Lactate (R01736, EC 3.1.2.6). Catalysed by hydroxyacylglutathione hydrolase: gloB (HaloA020_28580).
  (R)-Lactaldehyde <=> Methylglyoxal. (R)-Lactaldehyde + NAD+ <=> Methylglyoxal + NADH + H+ (R02527, EC 1.1.1.79). Catalysed by glyoxylate/hydroxypyruvate reductase: HaloA020_03500.
  (R)-S-Lactoylglutathione <=> Methylglyoxal. (R)-S-Lactoylglutathione <=> Glutathione + Methylglyoxal (R02530, EC 4.4.1.5). Catalysed by lactoylglutathione lyase: gloA (HaloA020_13990), HaloA020_16570.

The pathway described above: Pyruvate metabolism - Halomonas sp. A020
KEGG pathway haaz00620
Class: Metabolism > Carbohydrate metabolism

## Modules complete in this genome
  Phosphate acetyltransferase-acetate kinase pathway, acetyl-CoA => acetate (M00579)
  CAM (Crassulacean acid metabolism), dark (M00168)
  Pyruvate oxidation, pyruvate => acetyl-CoA (M00307)
